Reactions with no subsystem in an organism or community that the file does not name (part 2 of 2)
Subsystem of TBhypo3463 (celawson87/reverseEcology), a genome-scale metabolic model of an organism or community that the file does not name. It holds 197 reactions and 69 genes.

100. 1-tetradecanoyl-sn-glycerol 3-phosphate O-acyltransferase (n-C12:0), EC 2.3.1.51
   Dodecanoyl-ACP + 1-dodecanoyl-sn-glycerol 3-phosphate => ACP + 1,2-didodecanoyl-sn-glycerol 3-phosphate  (cytosol)
   Genes: TBhypo3463_CDS_1385 or TBhypo3463_CDS_2280 or TBhypo3463_CDS_2386

101. CDP-diacylglycerol synthetase (n-C12:0), EC 2.7.7.41
   CTP + 1,2-didodecanoyl-sn-glycerol 3-phosphate <=> PPi + CDP-1,2-didodecanoylglycerol  (cytosol)
   Genes: TBhypo3463_CDS_1362

102. Phosphatidylglycerol synthase (n-C12:0), EC 2.7.8.5
   Glycerol-3-phosphate + CDP-1,2-didodecanoylglycerol <=> CMP + Phosphatidylglycerophosphate didodecanoyl  (cytosol)
   Genes: TBhypo3463_CDS_1667 or TBhypo3463_CDS_2420 or TBhypo3463_CDS_2437

103. 10-methyl-trans-dodec-2-enoyl-ACP:NAD+ oxidoreductase (A-specific), EC 1.3.1.0
   NADH + H+ + 10-methyl-trans-dodec-2-enoyl-ACP => NAD + 10-methyl-dodecanoyl-ACP  (cytosol)
   Genes: TBhypo3463_CDS_2368

104. 10-methyl-dodecanoyl-ACP:malonyl-[acyl-carrier-protein] C-acyltransferase (decarboxylating), EC 2.3.1.0
   H+ + Malonyl-acyl-carrierprotein- + 10-methyl-dodecanoyl-ACP => CO2 + ACP + 12-methyl-3-oxo-tetra-decanoyl-ACP  (cytosol)
   Genes: TBhypo3463_CDS_1833 and TBhypo3463_CDS_1831

105. 12-methyl-3-oxo-tetra-decanoyl-ACP:NADP+ oxidoreductase, EC 1.1.1.0
   NADPH + H+ + 12-methyl-3-oxo-tetra-decanoyl-ACP <=> NADP + 12-methyl-3-hydroxy-tetra-decanoyl-ACP  (cytosol)
   Genes: TBhypo3463_CDS_2411 or TBhypo3463_CDS_2367

106. 2-Acetolactate methylmutase, EC 5.4.99.3
   ALCTT <=> 2-Oxo-3-hydroxyisovalerate  (cytosol)
   Genes: TBhypo3463_CDS_1352

107. PPTT, EC 2.5.1.-, 2.5.1.33
   Isopentenyldiphosphate + pendp => PPi + all-trans-Hexaprenyl diphosphate  (cytosol)
   Genes: TBhypo3463_CDS_1788

108. trans-hexaprenyltranstransferase, EC 2.5.1.-, 2.5.1.30
   Isopentenyldiphosphate + all-trans-Hexaprenyl diphosphate => PPi + all-trans-Heptaprenyl diphosphate  (cytosol)
   Genes: TBhypo3463_CDS_1788

109. rxn12008, EC 2.5.1.-
   Isopentenyldiphosphate + all-trans-Heptaprenyl diphosphate => PPi + Farnesylfarnesylgeraniol  (cytosol)
   Genes: TBhypo3463_CDS_1788

110. (E)-octaprenyl-diphosphate:isopentenyl-diphosphate, EC 2.5.1.-, 2.5.1.84, 2.5.1.85
   Isopentenyldiphosphate + Farnesylfarnesylgeraniol => PPi + Solanesyl diphosphate  (cytosol)
   Genes: TBhypo3463_CDS_1788

111. palmitoyl-1-acylglycerol-3-phosphate O-acyltransferase, EC 2.3.1.51
   Palmitoyl-CoA + 1-hexadecanoyl-sn-glycerol 3-phosphate => CoA + 1,2-dihexadecanoyl-sn-glycerol 3-phosphate  (cytosol)
   Genes: TBhypo3463_CDS_1385 or TBhypo3463_CDS_2280 or TBhypo3463_CDS_2386

112. CDP-diacylglycerol synthetase (n-C16:0), EC 2.7.7.41
   CTP + 1,2-dihexadecanoyl-sn-glycerol 3-phosphate <=> PPi + CDP-1,2-dihexadecanoylglycerol  (cytosol)
   Genes: TBhypo3463_CDS_1362

113. Phosphatidylglycerol synthase (n-C16:0), EC 2.7.8.5
   Glycerol-3-phosphate + CDP-1,2-dihexadecanoylglycerol <=> CMP + Phosphatidylglycerophosphate dihexadecanoyl  (cytosol)
   Genes: TBhypo3463_CDS_1667 or TBhypo3463_CDS_2420 or TBhypo3463_CDS_2437

114. isohexadecanoyl-lipoteichoic acid synthesis (n=24), linked, N-acetylglucosamine substituted, EC 2.7.8.-
   24 UDP-N-acetylglucosamine + Isohexadecanoyllipoteichoic acid (n=24), linked, unsubstituted <=> 24 UDP + Isohexadecanoyllipoteichoic acid (n=24), linked, N-acetyl-D-glucosamine  (cytosol)
   Genes: TBhypo3463_CDS_2391 or TBhypo3463_CDS_2113

115. stearoyl-lipoteichoic acid synthesis (n=24), linked, N-acetylglucosamine substituted, EC 2.7.8.-
   24 UDP-N-acetylglucosamine + Stearoyllipoteichoic acid (n=24), linked, unsubstituted <=> 24 UDP + Stearoyllipoteichoic acid (n=24), linked, N-acetyl-D-glucosamine  (cytosol)
   Genes: TBhypo3463_CDS_2391 or TBhypo3463_CDS_2113

116. FACOAL160(ISO), EC 6.2.1.3
   ATP + CoA + H+ + fa6 => PPi + AMP + fa6coa  (cytosol)
   Genes: TBhypo3463_CDS_1649

117. palmitoyl-lipoteichoic acid synthesis (n=24), linked, glucose substituted, EC 2.4.1.52
   24 UDP-glucose + Palmitoyllipoteichoic acid (n=24), linked, unsubstituted <=> 24 UDP + Palmitoyllipoteichoic acid (n=24), linked, glucose substituted  (cytosol)
   Genes: TBhypo3463_CDS_1652

118. 7-methyl-trans-oct-2-enoyl-ACP:NAD+ oxidoreductase (A-specific), EC 1.3.1.0
   NADH + H+ + 7-methyl-trans-oct-2-enoyl-ACP => NAD + 7-methyl-octanoyl-ACP  (cytosol)
   Genes: TBhypo3463_CDS_2368

119. 7-methyl-octanoyl-ACP:malonyl-[acyl-carrier-protein] C-acyltransferase (decarboxylating), EC 2.3.1.0
   H+ + Malonyl-acyl-carrierprotein- + 7-methyl-octanoyl-ACP => CO2 + ACP + 9-methyl-3-oxo-decanoyl-ACP  (cytosol)
   Genes: TBhypo3463_CDS_1833 and TBhypo3463_CDS_1831

120. 9-methyl-3-oxo-decanoyl-ACP:NADP+ oxidoreductase, EC 1.1.1.0
   NADPH + H+ + 9-methyl-3-oxo-decanoyl-ACP <=> NADP + 9-methyl-3-hydroxy-decanoyl-ACP  (cytosol)
   Genes: TBhypo3463_CDS_2411 or TBhypo3463_CDS_2367

121. 15-methyl-trans-hexa-dec-2-enoyl-ACP:NAD+ oxidoreductase (A-specific), EC 1.3.1.0
   NADH + H+ + 15-methyl-trans-hexa-dec-2-enoyl-ACP => NAD + 15-methyl-hexa-decanoyl-ACP  (cytosol)
   Genes: TBhypo3463_CDS_2368

122. hydrogen peroxide reductase (thioredoxin), EC 1.11.1.-
   H2O2 + trdrd => 2 H2O + trdox  (cytosol)
   Genes: TBhypo3463_CDS_2478

123. 4-methyl-trans-hex-2-enoyl-ACP:NAD+ oxidoreductase (A-specific), EC 1.3.1.0
   NADH + H+ + 4-methyl-trans-hex-2-enoyl-ACP => NAD + 4-methyl-hexanoyl-ACP  (cytosol)
   Genes: TBhypo3463_CDS_2368

124. 4-methyl-hexanoyl-ACP:malonyl-[acyl-carrier-protein] C-acyltransferase (decarboxylating), EC 2.3.1.0
   H+ + Malonyl-acyl-carrierprotein- + 4-methyl-hexanoyl-ACP => CO2 + ACP + 6-methyl-3-oxo-octanoyl-ACP  (cytosol)
   Genes: TBhypo3463_CDS_1833 and TBhypo3463_CDS_1831

125. 6-methyl-3-oxo-octanoyl-ACP:NADP+ oxidoreductase, EC 1.1.1.0
   NADPH + H+ + 6-methyl-3-oxo-octanoyl-ACP <=> NADP + 6-methyl-3-hydroxy-octanoyl-ACP  (cytosol)
   Genes: TBhypo3463_CDS_2411 or TBhypo3463_CDS_2367

126. isohexadecanoyl-lipoteichoic acid synthesis (n=24), linked, glucose substituted, EC 2.4.1.52
   24 UDP-glucose + Isohexadecanoyllipoteichoic acid (n=24), linked, unsubstituted <=> 24 UDP + Isohexadecanoyllipoteichoic acid (n=24), linked, glucose substituted  (cytosol)
   Genes: TBhypo3463_CDS_1652

127. isotetradecanoyl-lipoteichoic acid synthesis (n=24), linked, glucose substituted, EC 2.4.1.52
   24 UDP-glucose + Isotetradecanoyllipoteichoic acid (n=24), linked, unsubstituted <=> 24 UDP + Isotetradecanoyllipoteichoic acid (n=24), linked, glucose substituted  (cytosol)
   Genes: TBhypo3463_CDS_1652

128. 1-hexadecanoyl-sn-glycerol 3-phosphate O-acyltransferase (n-C16:0), EC 2.3.1.51
   Palmitoyl-ACP + 1-hexadecanoyl-sn-glycerol 3-phosphate => ACP + 1,2-dihexadecanoyl-sn-glycerol 3-phosphate  (cytosol)
   Genes: TBhypo3463_CDS_1385 or TBhypo3463_CDS_2280 or TBhypo3463_CDS_2386

129. 12-methyl-trans-tridec-2-enoyl-ACP:NAD+ oxidoreductase (A-specific), EC 1.3.1.0
   NADH + H+ + 12-methyl-trans-tridec-2-enoyl-ACP => NAD + 12-methyl-tridecanoyl-ACP  (cytosol)
   Genes: TBhypo3463_CDS_2368

130. 12-methyl-tridecanoyl-ACP:malonyl-[acyl-carrier-protein] C-acyltransferase (decarboxylating), EC 2.3.1.0
   H+ + Malonyl-acyl-carrierprotein- + 12-methyl-tridecanoyl-ACP => CO2 + ACP + 14-methyl-3-oxo-pentadecanoyl-ACP  (cytosol)
   Genes: TBhypo3463_CDS_1833 and TBhypo3463_CDS_1831

131. 14-methyl-3-oxo-pentadecanoyl-ACP:NADP+ oxidoreductase, EC 1.1.1.0
   NADPH + H+ + 14-methyl-3-oxo-pentadecanoyl-ACP <=> NADP + 14-methyl-3-hydroxy-pentadecanoyl-ACP  (cytosol)
   Genes: TBhypo3463_CDS_2411 or TBhypo3463_CDS_2367

132. FACOAL170(ISO), EC 6.2.1.3
   ATP + CoA + H+ + fa11 => PPi + AMP + fa11coa  (cytosol)
   Genes: TBhypo3463_CDS_1649

133. 9-methyl-trans-dec-2-enoyl-ACP:NAD+ oxidoreductase (A-specific), EC 1.3.1.0
   NADH + H+ + 9-methyl-trans-dec-2-enoyl-ACP => NAD + 9-methyl-decanoyl-ACP  (cytosol)
   Genes: TBhypo3463_CDS_2368

134. 9-methyl-decanoyl-ACP:malonyl-[acyl-carrier-protein] C-acyltransferase (decarboxylating), EC 2.3.1.0
   H+ + Malonyl-acyl-carrierprotein- + 9-methyl-decanoyl-ACP => CO2 + ACP + 11-methyl-3-oxo-dodecanoyl-ACP  (cytosol)
   Genes: TBhypo3463_CDS_1833 and TBhypo3463_CDS_1831

135. 11-methyl-3-oxo-dodecanoyl-ACP:NADP+ oxidoreductase, EC 1.1.1.0
   NADPH + H+ + 11-methyl-3-oxo-dodecanoyl-ACP <=> NADP + 11-methyl-3-hydroxy-dodecanoyl-ACP  (cytosol)
   Genes: TBhypo3463_CDS_2411 or TBhypo3463_CDS_2367

136. L-Lactate dehydrogenase (ubiquinone), EC 1.1.2.3
   L-Lactate + Ubiquinone-8 => Pyruvate + Ubiquinol-8  (cytosol)
   Genes: TBhypo3463_CDS_1279

137. 2-Acetolactate pyruvate-lyase (carboxylating), EC 2.2.1.6
   TPP + ALCTT <=> Pyruvate + 2-Hydroxyethyl-ThPP  (cytosol)
   Genes: (TBhypo3463_CDS_1313 or TBhypo3463_CDS_1350) and TBhypo3463_CDS_1351

138. (S)-2-Aceto-2-hydroxybutanoate pyruvate-lyase (carboxylating), EC 2.2.1.6
   2-Oxobutyrate + 2-Hydroxyethyl-ThPP <=> TPP + 2-Aceto-2-hydroxybutanoate  (cytosol)
   Genes: (TBhypo3463_CDS_1313 or TBhypo3463_CDS_1350) and TBhypo3463_CDS_1351

139. myristoyl-lipoteichoic acid synthesis (n=24), linked, glucose substituted, EC 2.4.1.52
   24 UDP-glucose + Myristoyllipoteichoic acid (n=24), linked, unsubstituted <=> 24 UDP + Myristoyllipoteichoic acid (n=24), linked, glucose substituted  (cytosol)
   Genes: TBhypo3463_CDS_1652

140. Cystathionine L-homocysteine-lyase (deaminating), EC 4.4.1.8
   H2O + Cystathionine => NH3 + Pyruvate + Homocysteine  (cytosol)
   Genes: TBhypo3463_CDS_1924

141. 4-methyl-trans-pent-2-enoyl-ACP:NAD+ oxidoreductase (A-specific), EC 1.3.1.0
   NADH + H+ + 4-methyl-trans-pent-2-enoyl-ACP => NAD + 4-methyl-pentanoyl-ACP  (cytosol)
   Genes: TBhypo3463_CDS_2368

142. 4-methyl-pentanoyl-ACP:malonyl-[acyl-carrier-protein] C-acyltransferase (decarboxylating), EC 2.3.1.0
   H+ + Malonyl-acyl-carrierprotein- + 4-methyl-pentanoyl-ACP => CO2 + ACP + 6-methyl-3-oxo-heptanoyl-ACP  (cytosol)
   Genes: TBhypo3463_CDS_1833 and TBhypo3463_CDS_1831

143. 6-methyl-3-oxo-heptanoyl-ACP:NADP+ oxidoreductase, EC 1.1.1.0
   NADPH + H+ + 6-methyl-3-oxo-heptanoyl-ACP <=> NADP + 6-methyl-3-hydroxy-heptanoyl-ACP  (cytosol)
   Genes: TBhypo3463_CDS_2411 or TBhypo3463_CDS_2367

144. FACOAL140(ISO), EC 6.2.1.3
   ATP + CoA + H+ + fa1 => PPi + AMP + fa1coa  (cytosol)
   Genes: TBhypo3463_CDS_1649

145. 6-methyl-trans-hept-2-enoyl-ACP:NAD+ oxidoreductase (A-specific), EC 1.3.1.0
   NADH + H+ + 6-methyl-trans-hept-2-enoyl-ACP => NAD + 6-methyl-heptanoyl-ACP  (cytosol)
   Genes: TBhypo3463_CDS_2368

146. 6-methyl-heptanoyl-ACP:malonyl-[acyl-carrier-protein] C-acyltransferase (decarboxylating), EC 2.3.1.0
   H+ + Malonyl-acyl-carrierprotein- + 6-methyl-heptanoyl-ACP => CO2 + ACP + 8-methyl-3-oxo-nonanoyl-ACP  (cytosol)
   Genes: TBhypo3463_CDS_1833 and TBhypo3463_CDS_1831

147. 8-methyl-3-oxo-nonanoyl-ACP:NADP+ oxidoreductase, EC 1.1.1.0
   NADPH + H+ + 8-methyl-3-oxo-nonanoyl-ACP <=> NADP + 8-methyl-3-hydroxy-nonanoyl-ACP  (cytosol)
   Genes: TBhypo3463_CDS_2411 or TBhypo3463_CDS_2367

148. 8-methyl-trans-dec-2-enoyl-ACP:NAD+ oxidoreductase (A-specific), EC 1.3.1.0
   NADH + H+ + 8-methyl-trans-dec-2-enoyl-ACP => NAD + 8-methyl-decanoyl-ACP  (cytosol)
   Genes: TBhypo3463_CDS_2368

149. 8-methyl-decanoyl-ACP:malonyl-[acyl-carrier-protein] C-acyltransferase (decarboxylating), EC 2.3.1.0
   H+ + Malonyl-acyl-carrierprotein- + 8-methyl-decanoyl-ACP => CO2 + ACP + 10-methyl-3-oxo-dodecanoyl-ACP  (cytosol)
   Genes: TBhypo3463_CDS_1833 and TBhypo3463_CDS_1831

150. 10-methyl-3-oxo-dodecanoyl-ACP:NADP+ oxidoreductase, EC 1.1.1.0
   NADPH + H+ + 10-methyl-3-oxo-dodecanoyl-ACP <=> NADP + 10-methyl-3-hydroxy-dodecanoyl-ACP  (cytosol)
   Genes: TBhypo3463_CDS_2411 or TBhypo3463_CDS_2367

151. alpha-N-arabinofuranosidase, EC 3.2.1.55
   2 H2O + Arabinan => 3 L-Arabinose  (cytosol)
   Genes: TBhypo3463_CDS_2044

152. MECDPDH
   NADH + H+ + 2-C-methyl-D-erythritol2-4-cyclodiphosphate => H2O + NAD + 1-Hydroxy-2-methyl-2-butenyl 4-diphosphate  (cytosol)
   Genes: TBhypo3463_CDS_1934

153. stearoyl-lipoteichoic acid synthesis (n=24), linked, glucose substituted, EC 2.4.1.52
   24 UDP-glucose + Stearoyllipoteichoic acid (n=24), linked, unsubstituted <=> 24 UDP + Stearoyllipoteichoic acid (n=24), linked, glucose substituted  (cytosol)
   Genes: TBhypo3463_CDS_1652

154. guanylate kinase (GMP:dATP)
   dATP + GMP <=> GDP + dADP  (cytosol)
   Genes: TBhypo3463_CDS_2286

155. FACOAL150(anteiso), EC 6.2.1.3
   ATP + CoA + H+ + fa4 => PPi + AMP + fa4coa  (cytosol)
   Genes: TBhypo3463_CDS_1649

156. palmitoyl-lipoteichoic acid synthesis (n=24), linked, N-acetylglucosamine substituted, EC 2.7.8.-
   24 UDP-N-acetylglucosamine + Palmitoyllipoteichoic acid (n=24), linked, unsubstituted <=> 24 UDP + Palmitoyllipoteichoic acid (n=24), linked, N-acetyl-D-glucosamine  (cytosol)
   Genes: TBhypo3463_CDS_2391 or TBhypo3463_CDS_2113

157. 1-hexadec-7-enoyl-sn-glycerol 3-phosphate O-acyltransferase (n-C16:1), EC 2.3.1.51
   Hexadecenoyl-ACP + 1-hexadec-9-enoyl-sn-glycerol 3-phosphate => ACP + 1,2-dihexadec-9-enoyl-sn-glycerol 3-phosphate  (cytosol)
   Genes: TBhypo3463_CDS_1385 or TBhypo3463_CDS_2280 or TBhypo3463_CDS_2386

158. CDP-diacylglycerol synthetase (n-C16:1), EC 2.7.7.41
   CTP + 1,2-dihexadec-9-enoyl-sn-glycerol 3-phosphate <=> PPi + CDP-1,2-dihexadec-9-enoylglycerol  (cytosol)
   Genes: TBhypo3463_CDS_1362

159. Phosphatidylglycerol synthase (n-C16:1), EC 2.7.8.5
   Glycerol-3-phosphate + CDP-1,2-dihexadec-9-enoylglycerol <=> CMP + Phosphatidylglycerophosphate dihexadec-9-enoyl  (cytosol)
   Genes: TBhypo3463_CDS_1667 or TBhypo3463_CDS_2420 or TBhypo3463_CDS_2437

160. adenylate kinase (Inorganic triphosphate)
   AMP + H+ + Triphosphate <=> ADP + PPi  (cytosol)
   Genes: TBhypo3463_CDS_1322

161. Ferredoxin:NADP+ oxidoreductase, EC 1.18.1.2
   NADP + H+ + Reducedferredoxin <=> NADPH + Oxidizedferredoxin  (cytosol)
   Genes: TBhypo3463_CDS_1268 or TBhypo3463_CDS_2499

162. isotetradecanoyl-lipoteichoic acid synthesis (n=24), linked, N-acetylglucosamine substituted, EC 2.7.8.-
   24 UDP-N-acetylglucosamine + Isotetradecanoyllipoteichoic acid (n=24), linked, unsubstituted <=> 24 UDP + Isotetradecanoyllipoteichoic acid (n=24), linked, N-acetyl-D-glucosamine  (cytosol)
   Genes: TBhypo3463_CDS_2391 or TBhypo3463_CDS_2113

163. 1L-myo-Inositol-1-phosphate lyase (isomerizing)
   Inositol 1-phosphate <=> D-glucose-6-phosphate  (cytosol)
   Genes: TBhypo3463_CDS_2276

164. FACOAL170(anteiso), EC 6.2.1.3
   ATP + CoA + H+ + fa12 => PPi + AMP + fa12coa  (cytosol)
   Genes: TBhypo3463_CDS_1649

165. 5-methyl-trans-hex-2-enoyl-ACP:NAD+ oxidoreductase (A-specific), EC 1.3.1.0
   NADH + H+ + 5-methyl-trans-hex-2-enoyl-ACP => NAD + 5-methyl-hexanoyl-ACP  (cytosol)
   Genes: TBhypo3463_CDS_2368

166. 5-methyl-hexanoyl-ACP:malonyl-[acyl-carrier-protein] C-acyltransferase (decarboxylating), EC 2.3.1.0
   H+ + Malonyl-acyl-carrierprotein- + 5-methyl-hexanoyl-ACP => CO2 + ACP + 7-methyl-3-oxo-octanoyl-ACP  (cytosol)
   Genes: TBhypo3463_CDS_1833 and TBhypo3463_CDS_1831

167. 7-methyl-3-oxo-octanoyl-ACP:NADP+ oxidoreductase, EC 1.1.1.0
   NADPH + H+ + 7-methyl-3-oxo-octanoyl-ACP <=> NADP + 7-methyl-3-hydroxy-octanoyl-ACP  (cytosol)
   Genes: TBhypo3463_CDS_2411 or TBhypo3463_CDS_2367

168. 1-octadecanoyl-sn-glycerol 3-phosphate O-acyltransferase (n-C18:0), EC 2.3.1.51
   Octadecanoyl-ACP + 1-octadecanoyl-sn-glycerol 3-phosphate => ACP + 1,2-dioctadecanoyl-sn-glycerol 3-phosphate  (cytosol)
   Genes: TBhypo3463_CDS_1385 or TBhypo3463_CDS_2280 or TBhypo3463_CDS_2386

169. isoheptadecanoyl-lipoteichoic acid synthesis (n=24), linked, N-acetylglucosamine substituted, EC 2.7.8.-
   24 UDP-N-acetylglucosamine + Isoheptadecanoyllipoteichoic acid (n=24), linked, unsubstituted <=> 24 UDP + Isoheptadecanoyllipoteichoic acid (n=24), linked, N-acetyl-D-glucosamine  (cytosol)
   Genes: TBhypo3463_CDS_2391 or TBhypo3463_CDS_2113

170. 11-methyl-trans-dodec-2-enoyl-ACP:NAD+ oxidoreductase (A-specific), EC 1.3.1.0
   NADH + H+ + 11-methyl-trans-dodec-2-enoyl-ACP => NAD + 11-methyl-dodecanoyl-ACP  (cytosol)
   Genes: TBhypo3463_CDS_2368

171. 11-methyl-dodecanoyl-ACP:malonyl-[acyl-carrier-protein] C-acyltransferase (decarboxylating), EC 2.3.1.0
   H+ + Malonyl-acyl-carrierprotein- + 11-methyl-dodecanoyl-ACP => CO2 + ACP + 13-methyl-3-oxo-tetra-decanoyl-ACP  (cytosol)
   Genes: TBhypo3463_CDS_1833 and TBhypo3463_CDS_1831

172. 13-methyl-3-oxo-tetra-decanoyl-ACP:NADP+ oxidoreductase, EC 1.1.1.0
   NADPH + H+ + 13-methyl-3-oxo-tetra-decanoyl-ACP <=> NADP + 13-methyl-3-hydroxy-tetra-decanoyl-ACP  (cytosol)
   Genes: TBhypo3463_CDS_2411 or TBhypo3463_CDS_2367

173. Undecaprenyl-diphospho-N-acetylmuramoyl-(N-acetylglucosamine)-, EC 6.3.1.2
   ATP + NH3 + Undecaprenyl-diphospho-N-acetylmuramoyl-(N-acetylglucosamine)-L-alanyl-D-glutamyl-L-lysyl-D-alanyl-D-alanine => ADP + Phosphate + H+ + Undecaprenyl-diphospho-N-acetylmuramoyl-(N-acetylglucosamine)-L-alanyl-D-glutaminyl-L-lysyl-D-alanyl-D-alanine  (cytosol)
   Genes: TBhypo3463_CDS_2389

174. aldehyde dehydrogenase (aminoacetaldehyde, NAD)
   H2O + NAD + Aminoacetaldehyde => NADH + Glycine + 2 H+  (cytosol)
   Genes: TBhypo3463_CDS_1890 or TBhypo3463_CDS_1918 or TBhypo3463_CDS_1889

175. aminopeptidase
   H2O + gly-pro-L => Glycine + H+ + L-Proline  (cytosol)
   Genes: TBhypo3463_CDS_2070 or TBhypo3463_CDS_1440 or TBhypo3463_CDS_1321 or (TBhypo3463_CDS_1983 or TBhypo3463_CDS_1822)

176. aminopeptidase, EC 3.4.13.18
   H2O + Ala-Leu => L-Alanine + L-Leucine  (cytosol)
   Genes: TBhypo3463_CDS_2070 or TBhypo3463_CDS_1440 or TBhypo3463_CDS_1321 or (TBhypo3463_CDS_1983 or TBhypo3463_CDS_1822)

177. 8-methyl-trans-non-2-enoyl-ACP:NAD+ oxidoreductase (A-specific), EC 1.3.1.0
   NADH + H+ + 8-methyl-trans-non-2-enoyl-ACP => NAD + 8-methyl-nonanoyl-ACP  (cytosol)
   Genes: TBhypo3463_CDS_2368

178. 8-methyl-nonanoyl-ACP:malonyl-[acyl-carrier-protein] C-acyltransferase (decarboxylating), EC 2.3.1.0
   H+ + Malonyl-acyl-carrierprotein- + 8-methyl-nonanoyl-ACP => CO2 + ACP + 10-methyl-3-oxo-undecanoyl-ACP  (cytosol)
   Genes: TBhypo3463_CDS_1833 and TBhypo3463_CDS_1831

179. 10-methyl-3-oxo-undecanoyl-ACP:NADP+ oxidoreductase, EC 1.1.1.0
   NADPH + H+ + 10-methyl-3-oxo-undecanoyl-ACP <=> NADP + 10-methyl-3-hydroxy-undecanoyl-ACP  (cytosol)
   Genes: TBhypo3463_CDS_2411 or TBhypo3463_CDS_2367

180. 14-methyl-trans-hexa-dec-2-enoyl-ACP:NAD+ oxidoreductase (A-specific), EC 1.3.1.0
   NADH + H+ + 14-methyl-trans-hexa-dec-2-enoyl-ACP => NAD + 14-methyl-hexa-decanoyl-ACP  (cytosol)
   Genes: TBhypo3463_CDS_2368

181. 1-tetradec-7-enoyl-sn-glycerol 3-phosphate O-acyltransferase (n-C14:1), EC 2.3.1.51
   Tetradecenoyl-ACP + 1-tetradec-7-enoyl-sn-glycerol 3-phosphate => ACP + 1,2-ditetradec-7-enoyl-sn-glycerol 3-phosphate  (cytosol)
   Genes: TBhypo3463_CDS_1385 or TBhypo3463_CDS_2280 or TBhypo3463_CDS_2386

182. CDP-diacylglycerol synthetase (n-C14:1), EC 2.7.7.41
   CTP + 1,2-ditetradec-7-enoyl-sn-glycerol 3-phosphate <=> PPi + CDP-1,2-ditetradec-7-enoylglycerol  (cytosol)
   Genes: TBhypo3463_CDS_1362

183. Phosphatidylglycerol synthase (n-C14:1), EC 2.7.8.5
   Glycerol-3-phosphate + CDP-1,2-ditetradec-7-enoylglycerol <=> CMP + Phosphatidylglycerophosphate ditetradec-7-enoyl  (cytosol)
   Genes: TBhypo3463_CDS_1667 or TBhypo3463_CDS_2420 or TBhypo3463_CDS_2437

184. fatty-acid--CoA ligase (octadecenoate)
   ATP + CoA + H+ + octadecenoate => PPi + AMP + Octadecenoyl-CoA  (cytosol)
   Genes: TBhypo3463_CDS_1649

185. anteisopentadecanoyl-lipoteichoic acid synthesis (n=24), linked, N-acetylglucosamine substituted, EC 2.7.8.-
   24 UDP-N-acetylglucosamine + Anteisopentadecanoyllipoteichoic acid (n=24), linked, unsubstituted <=> 24 UDP + Anteisopentadecanoyllipoteichoic acid (n=24), linked, N-acetyl-D-glucosamine  (cytosol)
   Genes: TBhypo3463_CDS_2391 or TBhypo3463_CDS_2113

186. fumarate reductase, EC 1.3.99.1
   Fumarate + 2-Demethylmenaquinol 8 <=> Succinate + 2-Demethylmenaquinone 8  (cytosol)
   Genes: (TBhypo3463_CDS_1639 and TBhypo3463_CDS_1640) or TBhypo3463_CDS_1640

187. fumarate reductase, EC 1.3.99.1
   Fumarate + Menaquinol 8 <=> Succinate + Menaquinone 8  (cytosol)
   Genes: (TBhypo3463_CDS_1639 and TBhypo3463_CDS_1640) or TBhypo3463_CDS_1640

188. L-Lactate dehydrogenase (menaquinone), EC 1.1.2.3
   L-Lactate + Menaquinone 8 => Pyruvate + Menaquinol 8  (cytosol)
   Genes: TBhypo3463_CDS_1279

189. dihydroorotic acid (menaquinone-8), EC 1.3.3.1
   S-Dihydroorotate + Menaquinone 8 => Orotate + Menaquinol 8  (cytosol)
   Genes: TBhypo3463_CDS_2289 and TBhypo3463_CDS_2288

190. 14-methyl-trans-pentadec-2-enoyl-ACP:NAD+ oxidoreductase (A-specific), EC 1.3.1.0
   NADH + H+ + 14-methyl-trans-pentadec-2-enoyl-ACP => NAD + 14-methyl-pentadecanoyl-ACP  (cytosol)
   Genes: TBhypo3463_CDS_2368

191. 1-tetradecanoyl-sn-glycerol 3-phosphate O-acyltransferase (n-C14:0), EC 2.3.1.51
   Myristoyl-ACP + 1-tetradecanoyl-sn-glycerol 3-phosphate => ACP + 1,2-ditetradecanoyl-sn-glycerol 3-phosphate  (cytosol)
   Genes: TBhypo3463_CDS_1385 or TBhypo3463_CDS_2280 or TBhypo3463_CDS_2386

192. fatty-acid--CoA ligase (hexadecenoate), peroxisomal
   ATP + CoA + H+ + hexadecenoate => PPi + AMP + Hexadecenoyl-CoA  (cytosol)
   Genes: TBhypo3463_CDS_1649

193. isoheptadecanoyl-lipoteichoic acid synthesis (n=24), linked, glucose substituted, EC 2.4.1.52
   24 UDP-glucose + Isoheptadecanoyllipoteichoic acid (n=24), linked, unsubstituted <=> 24 UDP + Isoheptadecanoyllipoteichoic acid (n=24), linked, glucose substituted  (cytosol)
   Genes: TBhypo3463_CDS_1652

194. isopentadecanoyl-lipoteichoic acid synthesis (n=24), linked, N-acetylglucosamine substituted, EC 2.7.8.-
   24 UDP-N-acetylglucosamine + Isopentadecanoyllipoteichoic acid (n=24), linked, unsubstituted <=> 24 UDP + Isopentadecanoyllipoteichoic acid (n=24), linked, N-acetyl-D-glucosamine  (cytosol)
   Genes: TBhypo3463_CDS_2391 or TBhypo3463_CDS_2113

195. O-Succinylbenzoyl-CoA 1,4-dihydroxy-2-naphthoate-lyase, EC 4.1.3.36
   Succinylbenzoyl-CoA => CoA + 1-4-Dihydroxy-2-naphthoate  (cytosol)
   Genes: TBhypo3463_CDS_1782

196. Acetyl-CoA:carbon-dioxide ligase (ADP-forming), EC 6.4.1.2
   Acetyl-CoA + Carboxybiotin-carboxyl-carrier protein => Malonyl-CoA + Holo-[carboxylase]  (cytosol)
   Genes: (TBhypo3463_CDS_1699 or TBhypo3463_CDS_1506) and (TBhypo3463_CDS_1699 or TBhypo3463_CDS_1506)

197. biotin-carboxyl-carrier-protein:carbon-dioxide ligase (ADP-forming), EC 6.3.4.14
   ATP + H2CO3 + Holo-[carboxylase] <=> ADP + Phosphate + H+ + Carboxybiotin-carboxyl-carrier protein  (cytosol)
   Genes: TBhypo3463_CDS_1702 and TBhypo3463_CDS_1702 and unknown genes